# Biosynthesis of cofactors - Rickettsia prowazekii NMRC Madrid E
KEGG pathway rpn01240
Organism: Rickettsia prowazekii NMRC Madrid E (Prokaryotes > Bacteria > Alphaproteobacteria > Rickettsia)
Genes are placed on KEGG's reference pathway by orthology. The organism may not use every step.
Class: Pathway map

## Pyrimidine ribonucleotide biosynthesis, UMP => UDP/UTP,CDP/CTP (module M00052, complete in this genome)
(1) UMP <=> UDP. ATP + UMP <=> ADP + UDP (R00158, EC 2.7.4.22). Catalysed by uridylate kinase: H374_9410.
(2) UDP <=> UTP. ATP + UDP <=> ADP + UTP (R00156, EC 2.7.4.6). Catalysed by nucleoside-diphosphate kinase: H374_1010.
(3) UTP => CTP. ATP + UTP + Ammonia <=> ADP + Orthophosphate + CTP (R00571, EC 6.3.4.2). Catalysed by CTP synthase: H374_6950. Alternatively: ATP + UTP + L-Glutamine + H2O <=> ADP + Orthophosphate + CTP + L-Glutamate (R00573, EC 6.3.4.2). Catalysed by CTP synthase: H374_6950.
(4) CTP <=> CDP. ATP + CDP <=> ADP + CTP (R00570, EC 2.7.4.6). Catalysed by nucleoside-diphosphate kinase: H374_1010.

## Lipoic acid biosynthesis, plants and bacteria, octanoyl-ACP => dihydrolipoyl-E2/H (module M00881, complete in this genome)
(1) Octanoyl-[acp] => [Lipoyl-carrier protein E2]-N6-octanoyl-L-lysine. Octanoyl-[acp] + Lipoyl-carrier protein E2 <=> [Lipoyl-carrier protein E2]-N6-octanoyl-L-lysine + Acyl-carrier protein (R12427, EC 2.3.1.181). Catalysed by lipoyl(octanoyl) transferase: H374_1640.
(2) [Lipoyl-carrier protein E2]-N6-octanoyl-L-lysine => Enzyme N6-(dihydrolipoyl)lysine. [Lipoyl-carrier protein E2]-N6-octanoyl-L-lysine + [Fe-S] cluster scaffold protein carrying a [4Fe-4S]2+ cluster + 2 S-Adenosyl-L-methionine + 2 Reduced [2Fe-2S] ferredoxin + 8 H+ <=> Enzyme N6-(dihydrolipoyl)lysine + [Fe-S] cluster scaffold protein + 2 Hydrogen sulfide + 4 Fe2+ + 2 L-Methionine + 2 5'-Deoxyadenosine + 2 Oxidized [2Fe-2S] ferredoxin (R12423, EC 2.8.1.8). Catalysed by lipoyl synthase: H374_3060.
(3) From the substrate of step 1: Octanoyl-[acp] => [Glycine cleavage system H]-N6-octanoyl-L-lysine. Octanoyl-[acp] + Glycine cleavage system H <=> [Glycine cleavage system H]-N6-octanoyl-L-lysine + Acyl-carrier protein (R12428, EC 2.3.1.181). Catalysed by lipoyl(octanoyl) transferase: H374_1640.
(4) [Glycine cleavage system H]-N6-octanoyl-L-lysine => Dihydrolipoylprotein. [Glycine cleavage system H]-N6-octanoyl-L-lysine + [Fe-S] cluster scaffold protein carrying a [4Fe-4S]2+ cluster + 2 S-Adenosyl-L-methionine + 2 Reduced [2Fe-2S] ferredoxin + 8 H+ <=> Dihydrolipoylprotein + [Fe-S] cluster scaffold protein + 2 Hydrogen sulfide + 4 Fe2+ + 2 L-Methionine + 2 5'-Deoxyadenosine + 2 Oxidized [2Fe-2S] ferredoxin (R12424, EC 2.8.1.8). Catalysed by lipoyl synthase: H374_3060.

## Pimeloyl-ACP biosynthesis, BioC-BioH pathway, malonyl-ACP => pimeloyl-ACP (module M00572, partly present)
(1) Malonyl-[acyl-carrier protein] => Malonyl-[acp] methyl ester. Reaction R09543. No gene is listed for this step.
(2) Malonyl-[acp] methyl ester => 3-Ketoglutaryl-[acp] methyl ester. Malonyl-[acp] methyl ester + Malonyl-[acyl-carrier protein] <=> 3-Ketoglutaryl-[acp] methyl ester + CO2 + Acyl-carrier protein (R10115, EC 2.3.1.179). Catalysed by 3-oxoacyl-[acyl-carrier-protein] synthase II: H374_2820.
(3) 3-Ketoglutaryl-[acp] methyl ester => 3-Hydroxyglutaryl-[acp] methyl ester. 3-Ketoglutaryl-[acp] methyl ester + NADPH + H+ <=> 3-Hydroxyglutaryl-[acp] methyl ester + NADP+ (R10116, EC 1.1.1.100). Catalysed by 3-oxoacyl-[acyl-carrier protein] reductase: H374_2840.
(4) 3-Hydroxyglutaryl-[acp] methyl ester => Enoylglutaryl-[acp] methyl ester. 3-Hydroxyglutaryl-[acp] methyl ester <=> Enoylglutaryl-[acp] methyl ester + H2O (R10117, EC 4.2.1.59). Catalysed by 3-hydroxyacyl-[acyl-carrier-protein] dehydratase: H374_1480.
(5) Enoylglutaryl-[acp] methyl ester => Glutaryl-[acp] methyl ester. Enoylglutaryl-[acp] methyl ester + NADPH + H+ <=> Glutaryl-[acp] methyl ester + NADP+ (R10118, EC 1.3.1.10). Catalysed by enoyl-[acyl-carrier protein] reductase I: H374_7100.
(6) Glutaryl-[acp] methyl ester => 3-Ketopimeloyl-[acp] methyl ester. Glutaryl-[acp] methyl ester + Malonyl-[acyl-carrier protein] <=> 3-Ketopimeloyl-[acp] methyl ester + CO2 + Acyl-carrier protein (R10119, EC 2.3.1.179). Catalysed by 3-oxoacyl-[acyl-carrier-protein] synthase II: H374_2820.
(7) 3-Ketopimeloyl-[acp] methyl ester => 3-Hydroxypimeloyl-[acp] methyl ester. 3-Ketopimeloyl-[acp] methyl ester + NADPH + H+ <=> 3-Hydroxypimeloyl-[acp] methyl ester + NADP+ (R10120, EC 1.1.1.100). Catalysed by 3-oxoacyl-[acyl-carrier protein] reductase: H374_2840.
(8) 3-Hydroxypimeloyl-[acp] methyl ester => Enoylpimeloyl-[acp] methyl ester. 3-Hydroxypimeloyl-[acp] methyl ester <=> Enoylpimeloyl-[acp] methyl ester + H2O (R10121, EC 4.2.1.59). Catalysed by 3-hydroxyacyl-[acyl-carrier-protein] dehydratase: H374_1480.
(9) Enoylpimeloyl-[acp] methyl ester => Pimeloyl-[acyl-carrier protein] methyl ester. Enoylpimeloyl-[acp] methyl ester + NADPH + H+ <=> Pimeloyl-[acyl-carrier protein] methyl ester + NADP+ (R10122, EC 1.3.1.10). Catalysed by enoyl-[acyl-carrier protein] reductase I: H374_7100.
(10) Pimeloyl-[acyl-carrier protein] methyl ester => Pimeloyl-[acyl-carrier protein]. Reaction R09725. No gene is listed for this step.

## Ubiquinone biosynthesis, prokaryotes, chorismate (+ polyprenyl-PP) => ubiquinol (module M00117, partly present)
(1) Chorismate <=> 4-Hydroxybenzoate. Reaction R01302. No gene is listed for this step.
(2) 4-Hydroxybenzoate + all-trans-Polyprenyl diphosphate => 4-Hydroxy-3-polyprenylbenzoate. all-trans-Polyprenyl diphosphate + 4-Hydroxybenzoate <=> 4-Hydroxy-3-polyprenylbenzoate + Diphosphate (R05000, EC 2.5.1.39). Catalysed by 4-hydroxybenzoate polyprenyltransferase: H374_3680.
(3) 4-Hydroxy-3-polyprenylbenzoate => 2-Polyprenylphenol. 2-Polyprenylphenol + CO2 <=> 4-Hydroxy-3-polyprenylbenzoate (R04985, EC 4.1.1.98). Catalysed by 4-hydroxy-3-polyprenylbenzoate decarboxylase: H374_2250; flavin prenyltransferase: H374_5250.
(4) 2-Polyprenylphenol => 2-Polyprenyl-6-hydroxyphenol. Reaction R08768. No gene is listed for this step.
(5) 2-Polyprenyl-6-hydroxyphenol => 2-Polyprenyl-6-methoxyphenol. 2-Polyprenyl-6-hydroxyphenol + S-Adenosyl-L-methionine <=> 2-Polyprenyl-6-methoxyphenol + S-Adenosyl-L-homocysteine (R08769, EC 2.1.1.222). Catalysed by 2-polyprenyl-6-hydroxyphenyl methylase / 3-demethylubiquinone-9 3-methyltransferase: H374_4330.
(6) 2-Polyprenyl-6-methoxyphenol => 2-Methoxy-6-all-trans-polyprenyl-1,4-benzoquinol. 2-Polyprenyl-6-methoxyphenol + Oxygen <=> 2-Methoxy-6-all-trans-polyprenyl-1,4-benzoquinol + H2O (R12658, EC 1.14.13.-). Catalysed by 2-octaprenyl-6-methoxyphenol hydroxylase: H374_5050.
(7) 2-Methoxy-6-all-trans-polyprenyl-1,4-benzoquinol => 5-Methoxy-2-methyl-3-(all-trans-polyprenyl)benzene-1,4-diol. S-Adenosyl-L-methionine + 2-Methoxy-6-all-trans-polyprenyl-1,4-benzoquinol <=> S-Adenosyl-L-homocysteine + 5-Methoxy-2-methyl-3-(all-trans-polyprenyl)benzene-1,4-diol (R09737, EC 2.1.1.201). Catalysed by demethylmenaquinone methyltransferase / 2-methoxy-6-polyprenyl-1,4-benzoquinol methylase: H374_3740.
(8) 5-Methoxy-2-methyl-3-(all-trans-polyprenyl)benzene-1,4-diol => 3-Demethylubiquinol. 5-Methoxy-2-methyl-3-(all-trans-polyprenyl)benzene-1,4-diol + Reduced acceptor + Oxygen <=> 3-Demethylubiquinol + Acceptor + H2O (R12067, EC 1.14.99.60). Catalysed by 3-demethoxyubiquinol 3-hydroxylase: H374_9040.
(9) 3-Demethylubiquinol => Ubiquinol. S-Adenosyl-L-methionine + 3-Demethylubiquinol <=> S-Adenosyl-L-homocysteine + Ubiquinol (R12657, EC 2.1.1.64). Catalysed by 2-polyprenyl-6-hydroxyphenyl methylase / 3-demethylubiquinone-9 3-methyltransferase: H374_4330.

## Heme biosynthesis, plants and bacteria, glutamate => heme (module M00121, partly present)
(1) L-Glutamate => L-Glutamyl-tRNA(Glu). tRNA(Glu) + L-Glutamate + ATP <=> L-Glutamyl-tRNA(Glu) + Diphosphate + AMP (R05578, EC 6.1.1.17). Catalysed by glutamyl-tRNA synthetase: H374_4320, H374_7520.
(2) L-Glutamyl-tRNA(Glu) => (S)-4-Amino-5-oxopentanoate. Reaction R04109. No gene is listed for this step.
(3) (S)-4-Amino-5-oxopentanoate => 5-Aminolevulinate. Reaction R02272. No gene is listed for this step.
(4) 5-Aminolevulinate => Porphobilinogen. 2 5-Aminolevulinate <=> Porphobilinogen + 2 H2O (R00036, EC 4.2.1.24). Catalysed by porphobilinogen synthase: H374_5270.
(5) Porphobilinogen => Hydroxymethylbilane. 4 Porphobilinogen + H2O <=> Hydroxymethylbilane + 4 Ammonia (R00084, EC 2.5.1.61). Catalysed by hydroxymethylbilane synthase: H374_6020.
(6) Hydroxymethylbilane => Uroporphyrinogen III. Reaction R03165. No gene is listed for this step.
(7) Uroporphyrinogen III => Coproporphyrinogen III. Uroporphyrinogen III <=> Coproporphyrinogen III + 4 CO2 (R03197, EC 4.1.1.37). Catalysed by uroporphyrinogen decarboxylase: H374_1550.
(8) Coproporphyrinogen III => Protoporphyrinogen IX. Coproporphyrinogen III + Oxygen <=> Protoporphyrinogen IX + 2 CO2 + 2 H2O (R03220, EC 1.3.3.3). Catalysed by coproporphyrinogen III oxidase: H374_1580.
(9) Protoporphyrinogen IX => Protoporphyrin. Protoporphyrinogen IX + 3 Acceptor <=> Protoporphyrin + 3 Reduced acceptor (R12605, EC 1.3.99.-). Catalysed by protoporphyrinogen IX oxidase: H374_1570.
(10) Protoporphyrin => Heme. Protoporphyrin + Fe2+ <=> Heme + 2 H+ (R00310, EC 4.98.1.1). Catalysed by protoporphyrin/coproporphyrin ferrochelatase: H374_1560.

## C1-unit interconversion, prokaryotes (module M00140, partly present)
(1) Tetrahydrofolate => 5,10-Methylenetetrahydrofolate. 5,10-Methylenetetrahydrofolate + Glycine + H2O <=> Tetrahydrofolate + L-Serine (R00945, EC 2.1.2.1). Catalysed by glycine hydroxymethyltransferase: H374_3050.
(2) 5,10-Methylenetetrahydrofolate <=> 5,10-Methenyltetrahydrofolate. 5,10-Methylenetetrahydrofolate + NADP+ <=> 5,10-Methenyltetrahydrofolate + NADPH (R01220, EC 1.5.1.5). Catalysed by methylenetetrahydrofolate dehydrogenase (NADP+) / methenyltetrahydrofolate cyclohydrolase: H374_5500.
(3) 5,10-Methenyltetrahydrofolate <=> 10-Formyltetrahydrofolate. 5,10-Methenyltetrahydrofolate + H2O <=> 10-Formyltetrahydrofolate + H+ (R01655, EC 3.5.4.9). Catalysed by methylenetetrahydrofolate dehydrogenase (NADP+) / methenyltetrahydrofolate cyclohydrolase: H374_5500.
(4) 10-Formyltetrahydrofolate => Tetrahydrofolate. Reaction R00943. No gene is listed for this step.

## Adenine ribonucleotide biosynthesis, IMP => ADP,ATP (module M00049, partly present)
(1) IMP => N6-(1,2-Dicarboxyethyl)-AMP. Reaction R01135. No gene is listed for this step.
(2) N6-(1,2-Dicarboxyethyl)-AMP => AMP. Reaction R01083. No gene is listed for this step.
(3) AMP => ADP. ATP + AMP <=> 2 ADP (R00127, EC 2.7.4.3). Catalysed by adenylate kinase: H374_4150.
(4) ADP => ATP. ATP + NDP <=> ADP + Nucleoside triphosphate (R00331, EC 2.7.4.6). Catalysed by nucleoside-diphosphate kinase: H374_1010.

## Further reactions
- Demethylmenaquinol => Menaquinol. Demethylmenaquinol + S-Adenosyl-L-methionine <=> Menaquinol + S-Adenosyl-L-homocysteine (R09736, EC 2.1.1.163). Catalysed by demethylmenaquinone methyltransferase / 2-methoxy-6-polyprenyl-1,4-benzoquinol methylase: H374_3740.
- Coproporphyrin III => Fe-coproporphyrin III. Fe-coproporphyrin III + 2 H+ <=> Coproporphyrin III + Fe2+ (R11329, EC 4.99.1.9). Catalysed by protoporphyrin/coproporphyrin ferrochelatase: H374_1560.
- Glycine => 5-Aminolevulinate. Succinyl-CoA + Glycine <=> 5-Aminolevulinate + CoA + CO2 (R00830, EC 2.3.1.37). Catalysed by 5-aminolevulinate synthase: H374_2000.
- Dihydropteroate => Dihydrofolate. ATP + Dihydropteroate + L-Glutamate <=> ADP + Orthophosphate + Dihydrofolate (R02237, EC 6.3.2.12, 6.3.2.17). Catalysed by dihydrofolate synthase / folylpolyglutamate synthase: H374_5320.
- UDP-glucose => UDP-glucuronate. UDP-glucose + H2O + 2 NAD+ <=> UDP-glucuronate + 2 NADH + 2 H+ (R00286, EC 1.1.1.22). Catalysed by UDPglucose 6-dehydrogenase: H374_2670.
- L-Valine <=> 3-Methyl-2-oxobutanoic acid. L-Valine + 2-Oxoglutarate <=> 3-Methyl-2-oxobutanoic acid + L-Glutamate (R01214, EC 2.6.1.42). Catalysed by branched-chain amino acid aminotransferase: H374_6430.
- Dephospho-CoA => CoA. ATP + Dephospho-CoA <=> ADP + CoA (R00130, EC 2.7.1.24). Catalysed by dephospho-CoA kinase: H374_3160.
- Heme => Heme O. Heme + H2O + trans,trans-Farnesyl diphosphate <=> Heme O + Diphosphate (R07411, EC 2.5.1.141). Catalysed by heme o synthase: H374_7290.
- Heme O => Heme A. Heme O + H2O + 2 Acceptor <=> Heme A + 2 Reduced acceptor (R07412, EC 1.17.99.9). Catalysed by heme a synthase: H374_8340.
- GTP => 7,8-Dihydroneopterin 3'-triphosphate. GTP + H2O <=> 7,8-Dihydroneopterin 3'-triphosphate + Formate (R00424, EC 3.5.4.16). Catalysed by GTP cyclohydrolase IA: H374_6920.
- 7,8-Dihydroneopterin 3'-triphosphate => 6-Pyruvoyltetrahydropterin. 7,8-Dihydroneopterin 3'-triphosphate <=> 6-Pyruvoyltetrahydropterin + Triphosphate (R04286, EC 4.2.3.12). Catalysed by 6-pyruvoyltetrahydropterin/6-carboxytetrahydropterin synthase: H374_9170.
- NAD+ => NADP+. ATP + NAD+ <=> ADP + NADP+ (R00104, EC 2.7.1.23). Catalysed by NAD+ kinase: H374_6300.
- Tetrahydrofolate <=> THF-L-glutamate. ATP + Tetrahydrofolate + L-Glutamate <=> ADP + Orthophosphate + THF-L-glutamate (R00942, EC 6.3.2.17). Catalysed by dihydrofolate synthase / folylpolyglutamate synthase: H374_5320.
- Enzyme N6-(dihydrolipoyl)lysine <=> Enzyme N6-(lipoyl)lysine. Enzyme N6-(dihydrolipoyl)lysine + NAD+ <=> Enzyme N6-(lipoyl)lysine + NADH + H+ (R07618, EC 1.8.1.4). Catalysed by dihydrolipoyl dehydrogenase: H374_2410, H374_6100.
- L-Methionine => S-Adenosyl-L-methionine. Orthophosphate + Diphosphate + S-Adenosyl-L-methionine <=> ATP + L-Methionine + H2O (R00177, EC 2.5.1.6). Catalysed by S-adenosylmethionine synthetase: H374_2690.
- L-Cysteine => [Enzyme]-S-sulfanylcysteine. [Enzyme]-cysteine + L-Cysteine <=> [Enzyme]-S-sulfanylcysteine + L-Alanine (R07460, EC 2.8.1.7). Catalysed by cysteine desulfurase: H374_5790, H374_5810.
- THF-polyglutamate <=> THF-polyglutamate. ATP + THF-polyglutamate(n) + L-Glutamate <=> ADP + Orthophosphate + THF-polyglutamate(n+1) (R04241, EC 6.3.2.17). Catalysed by dihydrofolate synthase / folylpolyglutamate synthase: H374_5320.

## Modules complete in this genome
- Pyrimidine ribonucleotide biosynthesis, UMP => UDP/UTP,CDP/CTP (M00052)
- Lipoic acid biosynthesis, plants and bacteria, octanoyl-ACP => dihydrolipoyl-E2/H (M00881)
